GCF_000154205.1_ASM15420v1_genomic (zimmmermann-kogadeeva-group/GEMsembler): 2,3-trans-flavanols biosynthesis
Organism: an organism or community that the file does not name
3 reactions and 2 genes.

- H+ + NADPH + Resivit → H2O + NADP + Cianidanol in the cytosol. (2R,3S)-catechin:NADP+ 4-oxidoreductase (EC 1.17.1.3), encoded by NZ_DS362239.1_74925_76181 or NZ_DS362244.1_122294_123745.
- H+ + NADPH + Leucodelphinidin → H2O + NADP + (+)-Gallocatechin in the cytosol. (2R,3S)-catechin:NADP+ 4-oxidoreductase (EC 1.17.1.3), encoded by NZ_DS362239.1_74925_76181 or NZ_DS362244.1_122294_123745.
- H+ + NADPH + cis-3,4-Leucopelargonidin → H2O + NADP + Afzelechin in the cytosol. (2R,3S)-catechin:NADP+ 4-oxidoreductase (EC 1.17.1.3), encoded by NZ_DS362239.1_74925_76181 or NZ_DS362244.1_122294_123745.

Genes: NZ_DS362239.1_74925_76181, NZ_DS362244.1_122294_123745